One subsystem of Path2Models BMID000000142453, a genome-scale metabolic model of Alteromonas macleodii (strain Black Sea 11): 12 reactions and 11 genes.
The model assigns no subsystems; reactions are grouped by the KEGG pathway of their KEGG reaction, so a group may be only a fragment of its pathway. Arrows are two-way because the pipeline did not curate directions.

- D-xylulose 5-phosphate(2-) <-> D-ribulose 5-phosphate(2-) in the intracellular. D-Ribulose-5-phosphate 3-epimerase (EC 5.1.3.1), encoded by AMBLS11_01975. KEGG R01529.
- H(+) + D-xylulose 5-phosphate(2-) + ADP <-> ATP + D-Xylulose in the intracellular. ATP:D-xylulose 5-phosphotransferase (EC 2.7.1.17), encoded by AMBLS11_18480. KEGG R01639.
- D-xylose <-> D-Xylulose in the intracellular. D-xylose aldose-ketose-isomerase (EC 5.3.1.5), encoded by AMBLS11_18475. KEGG R01432.
- H(+) + diphosphate(3-) + UDP-D-glucose(2-) <-> H(+) + UTP (3-) + alpha-D-glucose 1-phosphate(2-) in the intracellular. UTP:alpha-D-glucose-1-phosphate uridylyltransferase (EC 2.7.7.9), encoded by AMBLS11_04445. KEGG R00289.
- D-glucopyranuronate <-> D-fructuronate in the intracellular. D-glucuronate aldose-ketose-isomerase (EC 5.3.1.12), encoded by AMBLS11_11155. KEGG R01482.
- H(+) + NADH(2-) + D-fructuronate <-> D-mannonate + NAD(+) in the intracellular. D-Mannonate:NAD+ 5-oxidoreductase (EC 1.1.1.57), encoded by AMBLS11_11160. KEGG R02454.
- H2O + UDP-D-glucose(2-) + 2 NAD(+) <-> 3 H(+) + 2 NADH(2-) + UDP-alpha-D-glucuronate(3-) in the intracellular. UDP-glucose:NAD+ 6-oxidoreductase (EC 1.1.1.22), encoded by AMBLS11_16230. KEGG R00286.
- H(+) + NADH(2-) + 3-deoxy-D-glycero-hexo-2,5-diulosonate <-> 2-dehydro-3-deoxy-D-gluconate + NAD(+) in the intracellular. 2-Dehydro-3-deoxy-D-gluconate:NAD+ 5-oxidoreductase (EC 1.1.1.125, 1.1.1.127), encoded by AMBLS11_11120. KEGG R01542.
- H2O + 2-dehydro-3-deoxy-D-gluconate <-> D-altronate in the intracellular. D-altronate hydro-lyase (2-dehydro-3-deoxy-D-gluconate-forming) (EC 4.2.1.7), encoded by AMBLS11_11150. KEGG R01540.
- D-Tagaturonate <-> alpha-D-galacturonate in the intracellular. D-Galacturonate aldose-ketose-isomerase (EC 5.3.1.12), encoded by AMBLS11_11155. KEGG R01983.
- H2O + a pectin <-> methanol + Pectate in the intracellular. Pectin pectylhydrolase (EC 3.1.1.11), encoded by AMBLS11_11195. KEGG R02362, R06250.
- 5-dehydro-4-deoxy-D-glucuronate <-> 3-deoxy-D-glycero-hexo-2,5-diulosonate in the intracellular. 5-Dehydro-4-deoxy-D-glucuronate ketol-isomerase (EC 5.3.1.17), encoded by AMBLS11_11125. KEGG R04383.

Subsystem: Pentose and glucuronate interconversions